# Ribosome - Actinoplanes sp. OR16
KEGG pathway acte03010
Organism: Actinoplanes sp. OR16 (Prokaryotes > Bacteria > Actinomycetota > Actinoplanes)
The steps and any description are KEGG's general ones. This genome's genes are matched to them by orthology.
Only part of this genome's gene assignments is listed here.
Class: Genetic Information Processing > Translation

[Genes]
rplA (ACTI_26680): large subunit ribosomal protein L1 [K02863]
rplJ (ACTI_26710): large subunit ribosomal protein L10 [K02864]
rplK (ACTI_37100): large subunit ribosomal protein L11 [K02867]
rplM (ACTI_27340): 50S ribosomal protein L13 [K02871]
rplN (ACTI_26920): large subunit ribosomal protein L14 [K02874]
rplO (ACTI_27010): large subunit ribosomal protein L15 [K02876]
rplP (ACTI_26890): large subunit ribosomal protein L16 [K02878]
rplQ (ACTI_27110): large subunit ribosomal protein L17 [K02879]
rplR (ACTI_26980): large subunit ribosomal protein L18 [K02881]
rplT (ACTI_02020): large subunit ribosomal protein L20 [K02887]
rplU (ACTI_32290): large subunit ribosomal protein L21 [K02888]
rplV (ACTI_26870): large subunit ribosomal protein L22 [K02890]
rplW (ACTI_26840): large subunit ribosomal protein L23 [K02892]
rplX (ACTI_26930): large subunit ribosomal protein L24 [K02895]
rplY (ACTI_15020): large subunit ribosomal protein L25 [K02897]
rpmA (ACTI_32300): large subunit ribosomal protein L27 [K02899]
rpmB1 (ACTI_10930): large subunit ribosomal protein L28 [K02902]
rpmB (ACTI_59870): large subunit ribosomal protein L28 [K02902]
ACTI_26900: large subunit ribosomal protein L29 [K02904]
rplC (ACTI_26820): large subunit ribosomal protein L3 [K02906]
rpmD (ACTI_27000): large subunit ribosomal protein L30 [K02907]
rpmE (ACTI_12260): large subunit ribosomal protein L31 [K02909]
rpmE2-2 (ACTI_61900): large subunit ribosomal protein L31 [K02909]
rpmF1 (ACTI_10830): large subunit ribosomal protein L32 [K02911]
rpmG2 (ACTI_26630): large subunit ribosomal protein L33 [K02913]
rpmG (ACTI_59880): large subunit ribosomal protein L33 [K02913]
rpmH (ACTI_21330): large subunit ribosomal protein L34 [K02914]
rpmI (ACTI_02030): large subunit ribosomal protein L35 [K02916]
rplE (ACTI_26940): large subunit ribosomal protein L5 [K02931]
rplL (ACTI_26720): large subunit ribosomal protein L7/L12 [K02935]
ACTI_74980: large subunit ribosomal protein L7/L12 [K02935]
rplI (ACTI_20940): large subunit ribosomal protein L9 [K02939]
rpsA (ACTI_37020): small subunit ribosomal protein S1 [K02945]
rpsK (ACTI_27080): small subunit ribosomal protein S11 [K02948]
rpsL (ACTI_26770): small subunit ribosomal protein S12 [K02950]
rpsM (ACTI_27070): small subunit ribosomal protein S13 [K02952]
rpsZ (ACTI_26950): small subunit ribosomal protein S14 [K02954]
rpsN (ACTI_59890): small subunit ribosomal protein S14 [K02954]
rpsO (ACTI_09770): small subunit ribosomal protein S15 [K02956]
rpsP (ACTI_10450): small subunit ribosomal protein S16 [K02959]
rpsQ (ACTI_26910): small subunit ribosomal protein S17 [K02961]
rpsR2 (ACTI_20950): small subunit ribosomal protein S18 [K02963]
rpsS (ACTI_26860): small subunit ribosomal protein S19 [K02965]
rpsB (ACTI_10270): small subunit ribosomal protein S2 [K02967]
rpsC (ACTI_26880): small subunit ribosomal protein S3 [K02982]
rpsD_1 (ACTI_27090): small subunit ribosomal protein S4 [K02986]
rpsD_2 (ACTI_36730): small subunit ribosomal protein S4 [K02986]
rpsE (ACTI_26990): small subunit ribosomal protein S5 [K02988]
rpsF (ACTI_20970): small subunit ribosomal protein S6 [K02990]
rpsG (ACTI_26780): small subunit ribosomal protein S7 [K02992]
rpsH (ACTI_26960): small subunit ribosomal protein S8 [K02994]
rpsI (ACTI_27350): small subunit ribosomal protein S9 [K02996]
